1261071.4 (emmamglass/bacterialvaginosis_interactions): Fructose and mannose metabolism
Organism: Gardnerella vaginalis JCP8522
8 reactions and 8 genes.
The model file names no subsystems; reactions are grouped by the subsystem or pathway that their identifiers have in BiGG, VMH, KEGG or MetaCyc, so a group may be only a fragment of its pathway.
Gene identifiers with a prefix, such as gvg:HMPREF0421_20694, appear to be sequence matches in KEGG and can belong to other species.

- L-Fucose + NAD <=> L-Fucono-1,5-lactone + NADH + H+ in the cytosol. L-fucose:NAD+ 1-oxidoreductase (EC 1.1.1.122), encoded by gvg:HMPREF0421_20694.
- D-fructose-1-phosphate <=> D-Glyceraldehyde + Glycerone-phosphate in the cytosol. D-Fructose 1-phosphate D-glyceraldehyde-3-phosphate-lyase (EC 4.1.2.13), encoded by gvg:HMPREF0421_20056.
- L-Fuculose1-phosphate <=> Glycerone-phosphate + L-Lactaldehyde in the cytosol. L-Fuculose-1-Phosphate Lactaldehyde-Lyase (EC 4.1.2.17), encoded by rpne:NCTC8284_00979.
- D-Mannose1-phosphate + GTP => PPi + GDP-mannose in the cytosol. Mannose-1-Phosphate Guanylyltransferase (EC 2.7.7.13), encoded by ful:C4N20_04100.
- D-Mannose1-phosphate <=> D-mannose-6-phosphate in the cytosol. D-Mannose 6-phosphate 1,6-phosphomutase (EC 5.4.2.8), encoded by actz:CWT12_07370.
- Levan + H2O <=> D-Fructose in the cytosol. beta-D-Fructan fructohydrolase (EC 3.2.1.80), encoded by marf:CJ739_2575.
- ATP + D-Fructose <=> ADP + H+ + 6-O-phosphonato-beta-D-fructofuranose in the cytosol. ATP:D-fructose 6-phosphotransferase (EC 2.7.1.1, 2.7.1.4), encoded by gvh:HMPREF9231_0350.
- L-Fuconate => 2-Dehydro-3-deoxy-L-fuconate + H2O in the cytosol. L-Fuconate hydro-lyase (EC 4.2.1.68), encoded by gvg:HMPREF0421_20695.

Genes: gvg:HMPREF0421_20694, gvg:HMPREF0421_20056, ful:C4N20_04100, gvh:HMPREF9231_0350, actz:CWT12_07370, marf:CJ739_2575, gvg:HMPREF0421_20695, rpne:NCTC8284_00979